KBase model GCF_000018105.1: Folate biosynthesis
Organism: Acaryochloris marina MBIC11017
18 reactions and 31 genes.
The model file names no subsystems; reactions are grouped by the subsystem or pathway that their identifiers have in BiGG, VMH, KEGG or MetaCyc, so a group may be only a fragment of its pathway.

- NADH + H+ + Dihydrobiopterin <-> NAD + Tetrahydrobiopterin in the cytosol. 5,6,7,8-tetrahydrobiopterin:NAD+ oxidoreductase (EC 1.5.1.34, 1.6.99.7), encoded by AM1_RS13555. KEGG R01793.
- NADP + Tetrahydrobiopterin <-> NADPH + H+ + 6-Lactoyl-5,6,7,8-tetrahydropterin in the cytosol. Tetrahydrobiopterin:NADP+ oxidoreductase (EC 1.1.1.153), encoded by AM1_RS25485. KEGG R01813.
- NADP + 6-Lactoyl-5,6,7,8-tetrahydropterin <-> NADPH + H+ + 6-Pyruvoyltetrahydropterin in the cytosol. 6-Lactoyl-5,6,7,8-tetrahydropterin:NADP+ 2'-oxidoreductase (EC 1.1.1.153, 1.1.1.220), encoded by AM1_RS25485. KEGG R04285.
- 7,8-Dihydroneopterin 3'-triphosphate <-> Triphosphate + 6-Pyruvoyltetrahydropterin in the cytosol. 2-amino-4-hydroxy-6-(erythro-1,2,3-trihydroxypropyl) dihydropteridine triphosphate lyase (EC 4.2.3.12), encoded by AM1_RS21875. KEGG R04286.
- NADPH + H+ + Dihydrobiopterin <-> NADP + Tetrahydrobiopterin in the cytosol. 5,6,7,8-tetrahydrobiopterin:NADP+ oxidoreductase (EC 1.5.1.34), encoded by AM1_RS13555. KEGG R01794.
- L-Glutamine + Chorismate <-> L-Glutamate + ADC in the cytosol. chorismate:L-glutamine aminotransferase (EC 2.6.1.85), encoded by AM1_RS06375 or AM1_RS24270. KEGG R01716.
- ATP + L-Glutamate + Dihydropteroate -> ADP + Phosphate + H+ + Dihydrofolate in the cytosol. 7,8-dihydropteroate:L-glutamate ligase (ADP-forming) (EC 6.3.2.12, 6.3.2.17), encoded by AM1_RS07750. KEGG R02237.
- ATP + L-Glutamate + Tetrahydrofolate -> ADP + Phosphate + H+ + THF-L-glutamate in the cytosol. Tetrahydrofolate:L-glutamate gamma-ligase (ADP-forming) (EC 6.3.2.17), encoded by AM1_RS07750. KEGG R00942.
- ADC -> Pyruvate + H+ + ABEE in the cytosol. 4-amino-4-deoxychorismate pyruvate-lyase (EC 4.1.3.38), no gene assigned. KEGG R05553.
- ABEE + 2-Amino-4-hydroxy-6-hydroxymethyl-7-8-dihydropteridinediphosphate -> PPi + H+ + Dihydropteroate in the cytosol. 2-amino-4-hydroxy-6-hydroxymethyl-7,8-dihydropteridine-diphosphate:4-aminobenzoate 2-amino-4-hydroxydihydropteridine-6-methenyltransferase (EC 2.5.1.15), encoded by AM1_RS00830. KEGG R03067.
- ABEE + 6-hydroxymethyl dihydropterin <-> H2O + Dihydropteroate in the cytosol. 2-amino-4-hydroxy-6-hydroxymethyl-7,8-dihydropteridine:4-aminobenzoate 2-amino-4-hydroxydihydropteridine-6-methenyltransferase (EC 2.5.1.15), encoded by AM1_RS00830. KEGG R03066.
- H2O + GTP -> Formamidopyrimidine nucleoside triphosphate in the cytosol. GTP 8,9-hydrolase (EC 3.5.4.16), encoded by AM1_RS25490 and AM1_RS31055 and AM1_RS13870. KEGG R00428.
- H2O + Formamidopyrimidine nucleoside triphosphate <-> Formate + H+ + 2,5-Diaminopyrimidine nucleoside triphosphate in the cytosol. formamidopyrimidine nucleoside triphosphate amidohydrolase (EC 3.5.4.16), encoded by AM1_RS25490 and AM1_RS31055 and AM1_RS13870. KEGG R05046.
- 2,5-Diaminopyrimidine nucleoside triphosphate <-> 2,5-Diamino-6-(5'-triphosphoryl-3',4'-trihydroxy-2'-oxopentyl)- amino-4-oxopyrimidine in the cytosol. 2,5-Diaminopyrimidine nucleoside triphosphate mutase (EC 3.5.4.16), encoded by AM1_RS25490 and AM1_RS31055 and AM1_RS13870. KEGG R05048.
- 2,5-Diamino-6-(5'-triphosphoryl-3',4'-trihydroxy-2'-oxopentyl)- amino-4-oxopyrimidine -> H2O + 7,8-Dihydroneopterin 3'-triphosphate in the cytosol. 2-Amino-4-hydroxy-6-(erythro-1,2,3-trihydroxypropyl) dihydropteridine triphosphate hydrolase (EC 3.5.4.16), encoded by AM1_RS25490 and AM1_RS31055 and AM1_RS13870. KEGG R04639.
- 3 H2O + 7,8-Dihydroneopterin 3'-triphosphate -> 3 Phosphate + 3 H+ + Dihydroneopterin in the cytosol. 2-Amino-4-hydroxy-6-(erythro-1,2,3-trihydroxypropyl) dihydropteridine triphosphate phosphohydrolase (alkaline optimum) (EC 3.1.3.1), encoded by AM1_RS01215 and AM1_RS14490 and AM1_RS37585 and AM1_RS36225 and AM1_RS28040 and AM1_RS34970 and AM1_RS37535 and AM1_RS20720 and AM1_RS25830 and AM1_RS28045 and AM1_RS05515 and AM1_RS26695 and AM1_RS09965 and AM1_RS38160 and AM1_RS37675 and AM1_RS08390 and AM1_RS19025 and AM1_RS20095 and AM1_RS37735. KEGG R04620.
- Dihydroneopterin <-> Glycolaldehyde + 6-hydroxymethyl dihydropterin in the cytosol. 2-amino-4-hydroxy-6-(D-erythro-1,2,3-trihydroxypropyl)-7,8-dihydropteridine glycolaldehyde-lyase (EC 4.1.2.25), encoded by AM1_RS22280. KEGG R03504.
- ATP + 6-hydroxymethyl dihydropterin <-> AMP + H+ + 2-Amino-4-hydroxy-6-hydroxymethyl-7-8-dihydropteridinediphosphate in the cytosol. ATP:2-amino-4-hydroxy-6-hydroxymethyl-7,8-dihydropteridine 6'-pyrophosphotransferase (EC 2.7.6.3), encoded by AM1_RS08810. KEGG R03503.